AGORA2 Salmonella enterica subsp enterica serovar Enteritidis str 648903 1 6: Ubiquinone and other terpenoid-quinone biosynthesis
Organism: Salmonella enterica subsp enterica serovar Enteritidis str 648903 1 6
24 reactions and 19 genes.

reaction | equation | compartment | EC | gene rule | PMID
2OMMBOX: oxidoreductase | 2-Octaprenyl-3-methyl-6-methoxy-1,4-benzoquinone + Nicotinamide adenine dinucleotide phosphate - reduced + O2 → Water + Nicotinamide adenine dinucleotide phosphate + 2-Octaprenyl-3-methyl-5-hydroxy-6-methoxy-1,4-benzoquinone | cytosol | 1.14.13.- | 984226.3.4660_16.peg | -
DMQMT2: 3-demethylubiquinone-9 3-o-methyltransferase | S-Adenosyl-L-methionine + 2-Octaprenyl-3-methyl-5-hydroxy-6-methoxy-1,4-benzoquinone ⇌ S-Adenosyl-L-homocysteine + Ubiquinone-8 | cytosol | 2.1.1.64 | 984226.3.2007_11.peg or 984226.3.2007_11.peg or 984226.3.947_11.peg or 984226.3.947_11.peg | -
AMMQT8r: S-adenosylmethione:2-demthylmenaquinone methyltransferase (menaquinone 8) | 2-Demethylmenaquinone 8 + S-Adenosyl-L-methionine ⇌ S-Adenosyl-L-homocysteine + proton + Menaquinone 8 | cytosol | - | 984226.3.3245.peg | -
AMMQLT8: S-adenosylmethione:2-demthylmenaquinole methyltransferase (menaquinone 8) | 2-Demethylmenaquinol 8 + S-Adenosyl-L-methionine → S-Adenosyl-L-homocysteine + proton + Menaquinol 8 | cytosol | 2.1.1.163 | - | -
CHRPL: Chorismate pyruvate lyase | chorismate → 4-hydroxybenzoate + Pyruvate | cytosol | 4.1.3.40 | 984226.3.1007_1.peg | -
HBZOPT: Hydroxybenzoate octaprenyltransferase | 4-hydroxybenzoate + all-trans-Octaprenyl diphosphate → 3-Octaprenyl-4-hydroxybenzoate + Diphosphate | cytosol | 2.5.1.39 | 984226.3.1008_4.peg | -
OPHBDC: Octaprenyl-hydroxybenzoate decarboxylase | 3-Octaprenyl-4-hydroxybenzoate + proton → 2-Octaprenylphenol + Carbon dioxide | cytosol | 4.1.1.- | 984226.3.3253_6.peg | -
NOPHMO: R04987 | 2-Octaprenylphenol + proton + Nicotinamide adenine dinucleotide phosphate - reduced + O2 → 2-Octaprenyl-6-hydroxyphenol + Water + Nicotinamide adenine dinucleotide phosphate | cytosol | 1.14.13.- | 984226.3.2404.peg | -
OHPHM: 2-octaprenyl-6-hydroxyphenol methylase | 2-Octaprenyl-6-hydroxyphenol + S-Adenosyl-L-methionine → 2-Octaprenyl-6-methoxyphenol + S-Adenosyl-L-homocysteine + proton | cytosol | 2.1.1.222, 2.1.1.64 | 984226.3.2007_11.peg or 984226.3.2007_11.peg or 984226.3.947_11.peg or 984226.3.947_11.peg | -
2OMPHH: 2-octaprenyl-6-methoxyphenol hydroxylase | 2-Octaprenyl-6-methoxyphenol + O2 → 2-Octaprenyl-6-methoxy-1,4-benzoquinone + Water | cytosol | 1.14.13.- | 984226.3.2405.peg | -
OMPHHX3: 2-octaprenyl-6-methoxyphenol hydroxylase (anaerobic) | 2-Octaprenyl-6-methoxyphenol + 2 ATP + 3 Water + Nicotinamide adenine dinucleotide → 2-Octaprenyl-6-methoxy-1,4-benzoquinol + 2 ADP + 3 proton + Nicotinamide adenine dinucleotide - reduced + 2 hydrogenphosphate | cytosol | 1.14.13.- | - | -
OMBZLM: 2-Octaprenyl-6-methoxy-benzoquinol methylase | 2-Octaprenyl-6-methoxy-1,4-benzoquinol + S-Adenosyl-L-methionine → 2-Octaprenyl-3-methyl-6-methoxy- 1,4-benzoquinol + S-Adenosyl-L-homocysteine + proton | cytosol | 2.1.1.201 | - | -
OMMBLHX3: 2-Octaprenyl-3-methyl-6-methoxy-1,4-benzoquinol hydroxylase (anaerobic) | 2-Octaprenyl-3-methyl-6-methoxy- 1,4-benzoquinol + 2 ATP + 3 Water + Nicotinamide adenine dinucleotide → 2-Octaprenyl-3-methyl-5-hydroxy-6-methoxy-1,4-benzoquinol + 2 ADP + 3 proton + Nicotinamide adenine dinucleotide - reduced + 2 hydrogenphosphate | cytosol | 1.14.13.- | - | -
DMQMT: 3-Dimethylubiquinonol 3-methyltransferase | 2-Octaprenyl-3-methyl-5-hydroxy-6-methoxy-1,4-benzoquinol + S-Adenosyl-L-methionine → S-Adenosyl-L-homocysteine + proton + Ubiquinol-8 | cytosol | 2.1.1.64 | - | -
OPHHX3: 2-Octaprenylphenol hydroxylase (anaerobic) | 2-Octaprenylphenol + 2 ATP + 3 Water + Nicotinamide adenine dinucleotide → 2-Octaprenyl-6-hydroxyphenol + 2 ADP + 3 proton + Nicotinamide adenine dinucleotide - reduced + 2 hydrogenphosphate | cytosol | - | - | -
ICHORS: isochorismate synthase | chorismate ⇌ Isochorismate | cytosol | 5.4.99.6 | 984226.3.912.peg | -
SEPHCHS: 2-succinyl-5-enolpyruvyl-6-hydroxy-3-cyclohexene-1-carboxylic-acid synthase | 2-Oxoglutarate + proton + Isochorismate → 2-Succinyl-5-enolpyruvyl-6-hydroxy-3-cyclohexene-1-carboxylate + Carbon dioxide | cytosol | 2.2.1.9 | 984226.3.913.peg | -
SHCHCS3: 2-succinyl-6-hydroxy-2,4-cyclohexadiene-1-carboxylate synthase | 2-Succinyl-5-enolpyruvyl-6-hydroxy-3-cyclohexene-1-carboxylate → 2-Succinyl-6-hydroxy-2,4-cyclohexadiene-1-carboxylate + Pyruvate | cytosol | 4.2.99.20 | 984226.3.914.peg | -
SUCBZS: O-succinylbenzoate-CoA synthase | 2-Succinyl-6-hydroxy-2,4-cyclohexadiene-1-carboxylate → Water + o-Succinylbenzoate | cytosol | 4.2.1.- | 984226.3.916.peg | -
SUCBZL: o-succinylbenzoate-CoA ligase | ATP + Coenzyme A + o-Succinylbenzoate → AMP + Diphosphate + O-Succinylbenzoyl-CoA | cytosol | 6.2.1.26 | 984226.3.917.peg | -
DHNAS: 1,4-dihydroxy-2-naphthoyl-CoA synthase | proton + O-Succinylbenzoyl-CoA → 1,4-Dihydroxy-2-naphthoyl-CoA + Water | cytosol | - | SEEE0316_RS28930 or SEEE0316_RS36040 | -
NCOAH: 1,4-dihydroxy-2-naphthoyl-CoA hydrolase | 1,4-Dihydroxy-2-naphthoyl-CoA + Water → Coenzyme A + 1,4-Dihydroxy-2-naphthoate + proton | cytosol | - | 984226.3.426.peg | -
DHNAOT: 1,4-dihydroxy-2-naphthoate octaprenyltransferase | 1,4-Dihydroxy-2-naphthoate + all-trans-Octaprenyl diphosphate → 2-Demethylmenaquinone 8 + Carbon dioxide + proton + Diphosphate | cytosol | - | 984226.3.704.peg | -
NPHS: naphthoate synthase | O-Succinylbenzoyl-CoA → Coenzyme A + 1,4-Dihydroxy-2-naphthoate | cytosol | 4.1.3.36 | 984226.3.915.peg | -